Exchange and demand reactions in Sanguibacter keddieii
Subsystem of 60920.0 (lanl/friendlyNets), a genome-scale metabolic model of Sanguibacter keddieii. It holds 100 reactions.

Boundary reactions, extracellular space, both ways: H+; Fumarate; Nitrite; Succinate; L-methionine R-oxide; Pb; Glycine; ARSENOBETAINE; PPi; Salicin; L-Proline; Na+; Cd2+; GLUM; D-Fructose; Glycerol-3-phosphate; H2O; L-Glutamate; Cu2+; L-Leucine; D-Mannitol; Cys-Gly; NH3; L-Arginine; Ornithine; Ni2+; hexanesulfonate; Maltose; Glycerol; Phosphate; L-Methionine; Zn2+; fe3; D-Glucose; Sucrose; L-Isoleucine; ethanesulfonate; Dulcose; Taurine; D-Serine; L-Serine; Ferrichrome; D-Methionine; L-Aspartate; N-Acetyl-D-glucosamine; Butyro-betaine; Ursin; L-Arabinose; Sorbitol; D-Alanine; K+; D-Mannose; Fe2+; Isethionate; butanesulfonate; BET; Formate; Co2+; L-Methionine S-oxide; Hg2+; D-Malate; L-Cysteate; MOPS; TRHL; D-Ribose; crotonobetaine; Sulfoacetate; Mg; Sulfate; BIOT; Mn2+; Choline; L-Valine; methanesulfonate; Uracil; Thymine; Thiamin; L-Malate; L-Inositol; Chitobiose; Ala-Ala; O2; CO2; Enterobactin; Fe-enterochlin.

Boundary reactions, cytosol, leaves the system: Biomass; glycogen(n-1); S-Adenosyl-4-methylthio-2-oxobutanoate.

Boundary reactions, extracellular space, enters the system: NADP; Deoxyadenosine; Folate; L-Tryptophan; Adenosine; GSH; Ca2+; Heme; Dephospho-CoA; Cl-; 1,2-Diacyl-sn-glycerol dioctadecanoyl.

Boundary reactions, extracellular space, leaves the system: 7-8-Diaminononanoate.